AGORA2 Streptococcus oralis SK255: Vitamin A metabolism
Organism: Streptococcus oralis SK255
4 reactions and 7 genes.

1. Retinol Dehydrogenase (All-Trans) (RDH1), EC 1.1.1.1, 1.1.1.105
   NAD+ + All-trans-Retinol ⇌ H+ + NADH + All-trans-Retinal  (cytosol)
   Genes: HMPREF9968_RS07055 or HMPREF9968_RS10855 or HMPREF9968_RS10545 or HMPREF9968_RS11515
   Rhea 21287; KEGG R02124; MetaNetX MNXR103439

2. Retinol Isomerase (11-Cis) (RETI1), EC 5.2.1.7
   All-trans-Retinol ⇌ 11-cis-retinol  (cytosol)
   Genes: WP_000087900.1
   MetaNetX MNXR104002

3. Long-Chain-Alcohol O-Fatty-Acyltransferase (HMR_6671), EC 2.3.1.75, 2.3.1.76, 2.3.1.135
   Palmitoyl-CoA (n-C16:0CoA) + 11-cis-retinol ⇌ 11-Cis-Retinyl-Palmitate + CoA  (cytosol)
   Genes: WP_000451562.1 or HMPREF9968_RS12600
   KEGG R08381

4. Acyl-CoA:retinol O-acyltransferase (RTNLAT)
   Acyl coenzyme A + All-trans-Retinol ⇌ Retinyl Ester + CoA + H+  (cytosol)
   Genes: HMPREF9968_RS12600 or WP_000451562.1